Organism: Bos taurus
Category: Metabolic
Propagated by homology from PW040272

## Summary
A triglyceride (TG, triacylglycerol, TAG, or triacylglyceride) is an ester derived from glycerol and three fatty acids. Triglycerides are the main constituents of body fat in humans and other animals, as well as vegetable fat. They are also present in the blood to enable the bidirectional transference of adipose fat and blood glucose from the liver, and are a major component of human skin oils (Wikipedia). De novo biosynthesis of triglycerides is also known as the phosphatidic acid pathway, and it is mainly associated with the liver and adipose tissue. All membrane-localized enzymes are coloured dark green in the image. First, dihydroxyacetone phosphate (or glycerone phosphate) from glycolysis is used by the cytosolic enzyme glycerol-3-phosphate dehydrogenase [NAD(+)] to synthesize sn-glycerol 3-phosphate. Second, the mitochondrial outer membrane enzyme glycerol-3-phosphate acyltransferase esterifies an acyl-group to the sn-1 position of sn-glycerol 3-phosphate to form 1-acyl-sn-glycerol 3-phosphate (lysophosphatidic acid or LPA). The next three steps are localized to the endoplasmic reticulum membrane. The enzyme 1-acyl-sn-glycerol-3-phosphate acyltransferase converts LPA into phosphatidic acid (1,2-diacyl-sn-glycerol 3-phosphate) by esterifying an acyl-group to the sn-2 position of the glycerol backbone. Next, magnesium-dependent phosphatidate phosphatase catalyzes the conversion of phosphatidic acid into diacylglycerol. Last, the enzyme diacylglycerol O-acyltransferase synthesizes triacylglycerol from diacylglycerol and a fatty acyl-CoA.

## Reactions and transport
1. NADH + Dihydroxyacetone phosphate + Hydrogen Ion => NAD + Glycerol 3-phosphate; catalysed by Glycerol-3-phosphate dehydrogenase [NAD(+)], cytoplasmic (GPD1)
2. Anteisopentacosanoyl-CoA + Glycerol 3-phosphate => Coenzyme A + LPA(a-25:0/0:0); catalysed by Dihydroxyacetone phosphate acyltransferase (GNPAT)
3. Transport: LPA(a-25:0/0:0) [Mitochondrial Outer Membrane] => LPA(a-25:0/0:0) [Endoplasmic Reticulum Membrane]
4. LPA(a-25:0/0:0) + Isopentadecanoyl-CoA => Coenzyme A + PA(a-25:0/i-15:0); catalysed by 1-acyl-sn-glycerol-3-phosphate acyltransferase alpha (AGPAT1)
5. Water + PA(a-25:0/i-15:0) => DG(a-25:0/i-15:0/0:0) + Phosphate; catalysed by Lipin 1 (LPIN1)
6. Isooctadecanoyl-CoA + DG(a-25:0/i-15:0/0:0) => Coenzyme A + TG(a-25:0/i-15:0/i-18:0); catalysed by Diacylglycerol O-acyltransferase 1 (DGAT1)

## Linked pathways
Glycolysis via Dihydroxyacetone phosphate

## Proteins
Glycerol-3-phosphate dehydrogenase [NAD(+)], cytoplasmic (GPD1, Q5EA88); Dihydroxyacetone phosphate acyltransferase (GNPAT, A4IF87); Lipin 1 (LPIN1, E1BPE8); Diacylglycerol O-acyltransferase 1 (DGAT1, Q8MK44); 1-acyl-sn-glycerol-3-phosphate acyltransferase alpha (AGPAT1, Q95JH2)

## Metabolites
Anteisopentacosanoyl-CoA; Coenzyme A; DG(a-25:0/i-15:0/0:0); Dihydroxyacetone phosphate; Glycerol 3-phosphate; Hydrogen Ion; Isooctadecanoyl-CoA; Isopentadecanoyl-CoA; LPA(a-25:0/0:0); NAD; NADH; PA(a-25:0/i-15:0); Phosphate; TG(a-25:0/i-15:0/i-18:0); Water

## References
PMID 8944226

Pathway: De Novo Triacylglycerol Biosynthesis TG(a-25:0/i-15:0/i-18:0) (SMP0110902, PW111945)